Nucleotide salvage pathway in Streptococcus agalactiae MRI Z1 204
Subsystem of AGORA2 Streptococcus agalactiae MRI Z1 204, a genome-scale metabolic model of Streptococcus agalactiae MRI Z1 204, version 2.01. It holds 4 reactions and 8 genes.

1. Adenine Phosphoribosyltransferase (ADPT), EC 2.4.2.7, 2.4.2.8
   Adenine + 5-Phospho-alpha-D-ribose 1-diphosphate → AMP + Diphosphate  (cytosol)
   Genes: QOR44_RS06015 [WP_000365343.1] or SAG0117_RS0100125

2. Guanine Phosphoribosyltransferase (GUAPRT), EC 2.4.2.22, 2.4.2.7, 2.4.2.8
   Guanine + 5-Phospho-alpha-D-ribose 1-diphosphate → GMP + Diphosphate  (cytosol)
   Genes: hpt [WP_000892188.1] or SAG0117_RS0106965

3. Hypoxanthine Phosphoribosyltransferase (Hypoxanthine) (HXPRT), EC 2.4.2.8
   Hypoxanthine + 5-Phospho-alpha-D-ribose 1-diphosphate → IMP + Diphosphate  (cytosol)
   Genes: hpt [WP_000892188.1] or SAG0117_RS0106965

4. uracil phosphoribosyltransferase (UPPRT), EC 2.4.2.9
   5-Phospho-alpha-D-ribose 1-diphosphate + uracil → Diphosphate + UMP  (cytosol)
   Genes: SAG0117_RS0106835 and (upp [WP_000514490.1] or SAG0117_RS0109435 or SAG0117_RS0106835 or WP_000155910.1)